One subsystem of AGORA2 Escherichia coli H489, a genome-scale metabolic model of Escherichia coli H489, version 2.01: 5 reactions and 8 genes.

reaction | equation | compartment | EC | gene rule | PMID
Propanoate:CoA ligase (AMP-forming) irreversible | ATP + proton + Propionate → Propinol adenylate + Diphosphate | cytosol | - | WP_000078239.1 or ERGG_RS07680 | -
Propinol Adenylate:Coa Ligase (AMP-Forming) Ec:6.2.1.17 Ec:6.2.1.1 | Propinol adenylate + Coenzyme A ⇌ AMP + proton + Propanoyl-CoA | cytosol | 6.2.1.17 | ERGG_RS07680 or WP_000078239.1 | -
ATP:(R)-Glycerate 3-Phosphotransferase Ec:2.7.1.31 | ATP + D-glycerate → 3-Phospho-D-glycerate + ADP + proton | cytosol | 2.7.1.31 | (WP_000706355.1 or ERGG_RS21265) or (ERGG_RS15970 or WP_000789751.1 or ERGG_RS12060) | -
Isocitrate:NADP+ Oxidoreductase (Decarboxylating) Ec:1.1.1.42 | Isocitrate + Nicotinamide adenine dinucleotide phosphate ⇌ oxalatosuccinate(3-) + proton + Nicotinamide adenine dinucleotide phosphate - reduced | cytosol | 1.1.1.42 | ERGG_RS18285 | -
Oxalosuccinate:NADP+ Oxidoreductase (Decarboxylating) Ec:1.1.1.42 | oxalatosuccinate(3-) + proton → 2-Oxoglutarate + Carbon dioxide | cytosol | 1.1.1.42 | ERGG_RS18285 | -

Subsystem: Unassigned